Valine, leucine and isoleucine degradation - Lactococcus lactis subsp. cremoris UC509.9
KEGG pathway lli00280
Organism: Lactococcus lactis subsp. cremoris UC509.9 (Prokaryotes > Bacteria > Bacilli > Lactococcus)
The steps and any description are KEGG's general ones. This genome's genes are matched to them by orthology.
Class: Metabolism > Amino acid metabolism

[Reactions]
- L-Leucine <=> 4-Methyl-2-oxopentanoate. L-Leucine + 2-Oxoglutarate <=> 4-Methyl-2-oxopentanoate + L-Glutamate (R01090, EC 2.6.1.42). Catalysed by branched-chain amino acid aminotransferase: bcaT (uc509_1303).
- Enzyme N6-(dihydrolipoyl)lysine => Enzyme N6-(lipoyl)lysine. Enzyme N6-(dihydrolipoyl)lysine + NAD+ <=> Enzyme N6-(lipoyl)lysine + NADH + H+ (R07618, EC 1.8.1.4). Catalysed by dihydrolipoyl dehydrogenase: pdhD (uc509_0031).
- Acetyl-CoA <=> Acetoacetyl-CoA. 2 Acetyl-CoA <=> CoA + Acetoacetyl-CoA (R00238, EC 2.3.1.9). Catalysed by acetyl-CoA C-acetyltransferase: thiL (uc509_1526).
- Acetyl-CoA + Acetoacetyl-CoA => (S)-3-Hydroxy-3-methylglutaryl-CoA. (S)-3-Hydroxy-3-methylglutaryl-CoA + CoA <=> Acetyl-CoA + H2O + Acetoacetyl-CoA (R01978, EC 2.3.3.10). Catalysed by hydroxymethylglutaryl-CoA synthase: hmcM (uc509_1527).
- L-Valine <=> 3-Methyl-2-oxobutanoic acid. L-Valine + 2-Oxoglutarate <=> 3-Methyl-2-oxobutanoic acid + L-Glutamate (R01214, EC 2.6.1.42). Catalysed by branched-chain amino acid aminotransferase: bcaT.
- L-Isoleucine <=> (S)-3-Methyl-2-oxopentanoic acid. L-Isoleucine + 2-Oxoglutarate <=> (S)-3-Methyl-2-oxopentanoic acid + L-Glutamate (R02199, EC 2.6.1.42). Catalysed by branched-chain amino acid aminotransferase: bcaT.
